One subsystem of KBase model GCF_000758685.1, a genome-scale metabolic model of Paenibacillus stellifer: 15 reactions and 13 genes.
The model file names no subsystems; reactions are grouped by the subsystem or pathway that their identifiers have in BiGG, VMH, KEGG or MetaCyc, so a group may be only a fragment of its pathway.

1. 5,6,7,8-tetrahydrobiopterin:NAD+ oxidoreductase, EC 1.5.1.34, 1.6.99.7
   NADH + H+ + Dihydrobiopterin <=> NAD + Tetrahydrobiopterin  (cytosol)
   Genes: PSTEL_RS09720 and PSTEL_RS11200 and PSTEL_RS02985

2. 5,6,7,8-tetrahydrobiopterin:NADP+ oxidoreductase, EC 1.5.1.34
   NADPH + H+ + Dihydrobiopterin <=> NADP + Tetrahydrobiopterin  (cytosol)
   Genes: PSTEL_RS09720 and PSTEL_RS11200 and PSTEL_RS02985

3. chorismate:L-glutamine aminotransferase, EC 2.6.1.85
   L-Glutamine + Chorismate <=> L-Glutamate + ADC  (cytosol)
   Genes: PSTEL_RS00365 or PSTEL_RS00365 or PSTEL_RS00360

4. 7,8-dihydropteroate:L-glutamate ligase (ADP-forming), EC 6.3.2.12, 6.3.2.17
   ATP + L-Glutamate + Dihydropteroate => ADP + Phosphate + H+ + Dihydrofolate  (cytosol)
   Genes: PSTEL_RS19790

5. Tetrahydrofolate:L-glutamate gamma-ligase (ADP-forming), EC 6.3.2.17
   ATP + L-Glutamate + Tetrahydrofolate => ADP + Phosphate + H+ + THF-L-glutamate  (cytosol)
   Genes: PSTEL_RS19790

6. 4-amino-4-deoxychorismate pyruvate-lyase, EC 4.1.3.38
   ADC => Pyruvate + H+ + ABEE  (cytosol)
   Genes: PSTEL_RS00370

7. 2-amino-4-hydroxy-6-hydroxymethyl-7,8-dihydropteridine-diphosphate:4-aminobenzoate 2-amino-4-hydroxydihydropteridine-6-methenyltransferase, EC 2.5.1.15
   ABEE + 2-Amino-4-hydroxy-6-hydroxymethyl-7-8-dihydropteridinediphosphate => PPi + H+ + Dihydropteroate  (cytosol)
   Genes: PSTEL_RS00375

8. 2-amino-4-hydroxy-6-hydroxymethyl-7,8-dihydropteridine:4-aminobenzoate 2-amino-4-hydroxydihydropteridine-6-methenyltransferase, EC 2.5.1.15
   ABEE + 6-hydroxymethyl dihydropterin <=> H2O + Dihydropteroate  (cytosol)
   Genes: PSTEL_RS00375

9. GTP 8,9-hydrolase, EC 3.5.4.16
   H2O + GTP => Formamidopyrimidine nucleoside triphosphate  (cytosol)
   Genes: PSTEL_RS03255

10. formamidopyrimidine nucleoside triphosphate amidohydrolase, EC 3.5.4.16
   H2O + Formamidopyrimidine nucleoside triphosphate <=> Formate + H+ + 2,5-Diaminopyrimidine nucleoside triphosphate  (cytosol)
   Genes: PSTEL_RS03255

11. 2,5-Diaminopyrimidine nucleoside triphosphate mutase, EC 3.5.4.16
   2,5-Diaminopyrimidine nucleoside triphosphate <=> 2,5-Diamino-6-(5'-triphosphoryl-3',4'-trihydroxy-2'-oxopentyl)- amino-4-oxopyrimidine  (cytosol)
   Genes: PSTEL_RS03255

12. 2-Amino-4-hydroxy-6-(erythro-1,2,3-trihydroxypropyl) dihydropteridine triphosphate hydrolase, EC 3.5.4.16
   2,5-Diamino-6-(5'-triphosphoryl-3',4'-trihydroxy-2'-oxopentyl)- amino-4-oxopyrimidine => H2O + 7,8-Dihydroneopterin 3'-triphosphate  (cytosol)
   Genes: PSTEL_RS03255

13. 2-Amino-4-hydroxy-6-(erythro-1,2,3-trihydroxypropyl) dihydropteridine triphosphate phosphohydrolase (alkaline optimum), EC 3.1.3.1
   3 H2O + 7,8-Dihydroneopterin 3'-triphosphate => 3 Phosphate + 3 H+ + Dihydroneopterin  (cytosol)
   Genes: PSTEL_RS13090 and PSTEL_RS17805

14. 2-amino-4-hydroxy-6-(D-erythro-1,2,3-trihydroxypropyl)-7,8-dihydropteridine glycolaldehyde-lyase, EC 4.1.2.25
   Dihydroneopterin <=> Glycolaldehyde + 6-hydroxymethyl dihydropterin  (cytosol)
   Genes: PSTEL_RS00380

15. ATP:2-amino-4-hydroxy-6-hydroxymethyl-7,8-dihydropteridine 6'-pyrophosphotransferase, EC 2.7.6.3
   ATP + 6-hydroxymethyl dihydropterin <=> AMP + H+ + 2-Amino-4-hydroxy-6-hydroxymethyl-7-8-dihydropteridinediphosphate  (cytosol)
   Genes: PSTEL_RS00385

Genes: PSTEL_RS00375, PSTEL_RS00380, PSTEL_RS03255, PSTEL_RS00385, PSTEL_RS13090, PSTEL_RS17805, PSTEL_RS09720, PSTEL_RS11200, PSTEL_RS02985, PSTEL_RS00370, PSTEL_RS00365, PSTEL_RS00360, PSTEL_RS19790

Subsystem: Folate biosynthesis